Cofactor and Prosthetic Group Biosynthesis in an organism or community that the file does not name
Subsystem of E. coli iJR904 (bioasp/meneco-pp), a genome-scale metabolic model of an organism or community that the file does not name. It holds 94 reactions.
The model file names no subsystems; reactions are grouped by the subsystem or pathway that their identifiers have in BiGG, VMH, KEGG or MetaCyc, so a group may be only a fragment of its pathway.

1. 4-amino-4-deoxychorismate synthase (ADCS), EC 2.6.1.85
   Chorismate + gln-L -> glu-L + 4-amino-4-deoxychorismate  (cytosol)

2. 4-aminobenzoate synthase (ADCL), EC 4.1.3.38
   4-amino-4-deoxychorismate -> Pyruvate + H+ + 4-Aminobenzoate  (cytosol)

3. 1-deoxy-D-xylulose 5-phosphate synthase (DXPS), EC 2.2.1.7
   Glyceraldehyde 3-phosphate + H+ + Pyruvate -> CO2 + 1-deoxy-D-xylulose 5-phosphate  (cytosol)

4. 1-deoxy-D-xylulose reductoisomerase (DXPRIi), EC 1.1.1.267
   1-deoxy-D-xylulose 5-phosphate + H+ + NADPH -> NADP+ + 2-C-methyl-D-erythritol 4-phosphate  (cytosol)

5. 2-C-methyl-D-erythritol 4-phosphate cytidylyltransferase (MEPCT), EC 2.7.7.60
   2-C-methyl-D-erythritol 4-phosphate + CTP C9H12N3O14P3 + H+ -> 4-(cytidine 5'-diphospho)-2-C-methyl-D-erythritol + Diphosphate  (cytosol)

6. Thiazole phosphate synthesis (THZPSN)
   ATP C10H12N5O13P3 + cys-L + 1-deoxy-D-xylulose 5-phosphate + tyr-L -> H+ + 4-Hydroxy-benzyl alcohol + AMP C10H12N5O7P + 4-Methyl-5-(2-phosphoethyl)-thiazole + CO2 + ala-L + H2O + Diphosphate  (cytosol)

7. Thiamine-phosphate diphosphorylase (TMPPP), EC 2.5.1.3
   2-Methyl-4-amino-5-hydroxymethylpyrimidine diphosphate + 4-Methyl-5-(2-phosphoethyl)-thiazole + H+ -> Thiamin monophosphate + Diphosphate  (cytosol)

8. 8-amino-7-oxononanoate synthase (AOXSr), EC 2.3.1.47
   ala-L + H+ + Pimeloyl-CoA <-> CO2 + CoA + 8-Amino-7-oxononanoate  (cytosol)

9. Adenosylmethionine-8-amino-7-oxononanoate transaminase (AMAOTr), EC 2.6.1.62
   8-Amino-7-oxononanoate + S-Adenosyl-L-methionine <-> 7,8-Diaminononanoate + S-Adenosyl-4-methylthio-2-oxobutanoate  (cytosol)

10. Glutamyl-tRNA synthetase (GLUTRS), EC 6.1.1, 6.1.1.17, 6.1.1.24
   ATP C10H12N5O13P3 + glu-L + TRNA (Glu) -> Diphosphate + AMP C10H12N5O7P + L-Glutamyl-tRNA(Glu)  (cytosol)

11. O-Phospho-4-hydroxy-L-threonine:2-oxoglutarate aminotransferase (OHPBAT), EC 2.6.1.52
   glu-L + 2-Oxo-3-hydroxy-4-phosphobutanoate <-> 2-Oxoglutarate + O-Phospho-4-hydroxy-L-threonine  (cytosol)

12. Aspartate 1-decarboxylase (ASP1DC), EC 4.1.1.11, 4.1.1.15
   asp-L + H+ -> CO2 + ala-B  (cytosol)

13. Pantothenate synthase (PANTS), EC 6.3.2.1
   ala-B + ATP C10H12N5O13P3 + (R)-Pantoate -> H+ + Diphosphate + AMP C10H12N5O7P + (R)-Pantothenate  (cytosol)

14. Pantothenate kinase (PNTK), EC 2.7.1.33
   ATP C10H12N5O13P3 + (R)-Pantothenate -> ADP C10H12N5O10P2 + H+ + D-4'-Phosphopantothenate  (cytosol)

15. L-aspartate oxidase (ASPO3)
   asp-L + Ubiquinone-8 -> H+ + Iminoaspartate + Ubiquinol-8  (cytosol)

16. Biotin sulfoxide reductase (BSORy), EC 1.-.-.-
   D-biotin d-sulfoxide + H+ + NADPH -> NADP+ + H2O + Biotin  (cytosol)

17. Cobinamide adenyltransferase (CBIAT), EC 2.5.1.17
   ATP C10H12N5O13P3 + Cobinamide + H+ <-> Adenosyl cobinamide + Inorganic triphosphate  (cytosol)

18. Cob(I)alamin adenosyltransferase (CBLAT), EC 2.5.1.17
   ATP C10H12N5O13P3 + Cob(I)alamin + H+ <-> Adenosylcobalamin + Inorganic triphosphate  (cytosol)

19. Chorismate pyruvate lyase (CHRPL), EC 4.1.3.40
   Chorismate -> Pyruvate + 4-Hydroxybenzoate  (cytosol)

20. Hydroxybenzoate octaprenyltransferase (HBZOPT), EC 2.5.1.39
   4-Hydroxybenzoate + All-trans-Octaprenyl diphosphate -> 3-Octaprenyl-4-hydroxybenzoate + Diphosphate  (cytosol)

21. 3,4-Dihydroxy-2-butanone-4-phosphate synthase (DB4PS), EC 4.1.99.12
   ru5p-D -> H+ + 3,4-dihydroxy-2-butanone 4-phosphate + Formate  (cytosol)

22. Riboflavin synthase (RBFSa), EC 2.5.1.78, 2.5.1.9
   4-(1-D-Ribitylamino)-5-aminouracil + 3,4-dihydroxy-2-butanone 4-phosphate -> 6,7-Dimethyl-8-(1-D-ribityl)lumazine + 2 H2O + Phosphate  (cytosol)

23. Riboflavin synthase (RBFSb), EC 2.5.1.9
   2 6,7-Dimethyl-8-(1-D-ribityl)lumazine -> 4-(1-D-Ribitylamino)-5-aminouracil + Riboflavin C17H20N4O6  (cytosol)

24. Flavin reductase (FLVR), EC 1.5.1.30, 1.5.1.41
   H+ + NADPH + Riboflavin C17H20N4O6 -> NADP+ + Reduced riboflavin  (cytosol)

25. Riboflavin kinase (RBFK), EC 2.7.1.26
   ATP C10H12N5O13P3 + Riboflavin C17H20N4O6 -> ADP C10H12N5O10P2 + H+ + FMN C17H19N4O9P  (cytosol)

26. FMN reductase (FMNRx2), EC 1.5.1.-, 1.5.1.38, 1.5.1.39
   FMN C17H19N4O9P + H+ + NADPH -> NADP+ + Reduced FMN  (cytosol)

27. 2,3-dihydroxybenzoylserine hydrolase (DHBSH)
   2,3-dihydroxybenzoylserine + H2O -> 2,3-Dihydroxybenzoate + ser-L  (cytosol)

28. 2,3-dihydroxybenzoate adenylate synthase (DHBS), EC 2.7.7.58
   2,3-Dihydroxybenzoate + ATP C10H12N5O13P3 + H+ -> Diphosphate + (2,3-Dihydroxybenzoyl)adenylate  (cytosol)

29. Enterochelin synthase (ENTCS)
   3 (2,3-Dihydroxybenzoyl)adenylate + 3 L-seryl-AMP -> 9 H+ + Enterochelin + 6 AMP C10H12N5O7P  (cytosol)

30. Dihydrofolate reductase (DHFR), EC 1.5.1.3
   7,8-Dihydrofolate + H+ + NADPH <-> NADP+ + 5,6,7,8-Tetrahydrofolate  (cytosol)

31. Dihydroneopterin triphosphate 2'-epimerase (DHPTPE), EC 5.1.99.
   2-Amino-4-hydroxy-6-(erythro-1,2,3-trihydroxypropyl)dihydropteridine triphosphate <-> Dihydromonapterin-triphosphate  (cytosol)

32. Dihydroneopterin triphosphate pyrophosphatase (DNTPPA), EC 3.6.1.67
   2-Amino-4-hydroxy-6-(erythro-1,2,3-trihydroxypropyl)dihydropteridine triphosphate + H2O -> Dihydroneopterin monophosphate + H+ + Diphosphate  (cytosol)

33. Dihydroneopterin monophosphate dephosphorylase (DNMPPA), EC 3.6.1, 3.6.1.-
   Dihydroneopterin monophosphate + H2O -> Phosphate + Dihydroneopterin  (cytosol)

34. 2-dehydropantoate 2-reductase (DPR), EC 1.1.1.169
   2-Dehydropantoate + H+ + NADPH -> NADP+ + (R)-Pantoate  (cytosol)

35. 1-Deoxy-D-xylulose kinase (DXYLK), EC 2.7.1
   ATP C10H12N5O13P3 + 1-deoxy-D-xylulose -> ADP C10H12N5O10P2 + H+ + 1-deoxy-D-xylulose 5-phosphate  (cytosol)

36. Erythrose 4-phosphate dehydrogenase (E4PD), EC 1.2.1.72
   D-Erythrose 4-phosphate + H2O + NAD+ <-> 2 H+ + 4-Phospho-D-erythronate + NADH  (cytosol)

37. Erythronate 4-phosphate (4per) dehydrogenase (PERD), EC 1.1.1.290
   4-Phospho-D-erythronate + NAD+ <-> 2-Oxo-3-hydroxy-4-phosphobutanoate + H+ + NADH  (cytosol)

38. FAD reductase (FADRx), EC 1.5.1.36, 1.5.1.37, 1.5.1.45
   FAD + H+ + NADH -> FADH2 + NAD+  (cytosol)

39. FAD reductase (FADRx2), EC 1.5.1.30, 1.5.1.45
   FAD + H+ + NADPH -> NADP+ + FADH2  (cytosol)

40. Fe(III) reduction (FE3Ri)
   FADH2 + 2 Iron (Fe3+) -> 2 H+ + 2 Fe2+ + FAD  (cytosol)

41. Glutathione oxidoreductase (GTHOr), EC 1.8.1.7
   Oxidized glutathione + H+ + NADPH <-> 2 Reduced glutathione + NADP+  (cytosol)

42. Formaldehyde glutathione ligase (spontaneous) (FALGTHLs), EC 4.4.1.22
   Formaldehyde + Reduced glutathione <-> Hydroxymethylglutathione  (cytosol)

43. Formaldehyde dehydrogenase (FALDH2), EC 1.1.1, 1.1.1.284
   Hydroxymethylglutathione + NAD+ <-> H+ + S-Formylglutathione + NADH  (cytosol)

44. S-Formylglutathione hydralase (SFGTHi), EC 3.1.2.12
   S-Formylglutathione + H2O -> Reduced glutathione + H+ + Formate  (cytosol)

45. Glutathione hydralase (periplasmic) (GTHRDHpp), EC 3.4.19, 3.4.19.13
   Reduced glutathione + H2O -> glu-L + Cys Gly C5H10N2O3S  (periplasm)

46. Glutathione synthetase (GTHS), EC 6.3.2.3
   ATP C10H12N5O13P3 + Gamma-L-Glutamyl-L-cysteine + Glycine -> Reduced glutathione + ADP C10H12N5O10P2 + H+ + Phosphate  (cytosol)

47. GTP cyclohydrolase II (25drapp) (GTPCII2), EC 3.5.4.25
   GTP C10H12N5O14P3 + 3 H2O -> 2,5-Diamino-6-(ribosylamino)-4-(3H)-pyrimidinone 5'-phosphate + 2 H+ + Diphosphate + Formate  (cytosol)

48. Diaminohydroxyphosphoribosylaminopryrimidine deaminase (25drapp) (DHPPDA2), EC 3.5.4.26
   2,5-Diamino-6-(ribosylamino)-4-(3H)-pyrimidinone 5'-phosphate + H2O + H+ -> 5-Amino-6-(5'-phosphoribosylamino)uracil + Ammonium  (cytosol)

49. GTP diphosphokinase (GTPDPK), EC 2.7.6.5
   ATP C10H12N5O13P3 + GTP C10H12N5O14P3 -> H+ + AMP C10H12N5O7P + Guanosine 3'-diphosphate 5'-triphosphate  (cytosol)

50. Hydroxymethylpyrimidine kinase (ATP) (HMPK1), EC 2.7.1.49
   4-Amino-5-hydroxymethyl-2-methylpyrimidine + ATP C10H12N5O13P3 -> ADP C10H12N5O10P2 + H+ + 4-Amino-2-methyl-5-phosphomethylpyrimidine  (cytosol)

51. Phosphomethylpyrimidine kinase (PMPK), EC 2.7.4.7
   4-Amino-2-methyl-5-phosphomethylpyrimidine + ATP C10H12N5O13P3 -> ADP C10H12N5O10P2 + 2-Methyl-4-amino-5-hydroxymethylpyrimidine diphosphate  (cytosol)

52. 2-Methyl-4-amino-5-hydroxymethylpyrimidine diphosphatase (2MAHMP)
   2-Methyl-4-amino-5-hydroxymethylpyrimidine diphosphate + H2O -> H+ + 4-Amino-2-methyl-5-phosphomethylpyrimidine + Phosphate  (cytosol)

53. 6-hydroxymethyl-dihydropterin pyrophosphokinase (HPPK2), EC 2.7.6.3
   6-hydroxymethyl dihydropterin + ATP C10H12N5O13P3 -> H+ + AMP C10H12N5O7P + 6-hydroxymethyl-dihydropterin pyrophosphate  (cytosol)

54. Isochorismate synthase (ICHORS), EC 5.4.4.2
   Chorismate <-> Isochorismate  (cytosol)

55. Isopentenyl-diphosphate D-isomerase (IPDDI), EC 5.3.3.2
   Isopentenyl diphosphate <-> Dimethylallyl diphosphate  (cytosol)

56. Dimethylallyltranstransferase (DMATT), EC 2.5.1.1
   Dimethylallyl diphosphate + Isopentenyl diphosphate -> Diphosphate + Geranyl diphosphate  (cytosol)

57. Geranyltranstransferase (GRTT), EC 2.5.1.10
   Geranyl diphosphate + Isopentenyl diphosphate -> Farnesyl diphosphate + Diphosphate  (cytosol)

58. Heme O synthase (HEMEOS), EC 2.5.1.-
   Farnesyl diphosphate + H2O + Protoheme C34H30FeN4O4 -> Diphosphate + Heme O C49H56FeN4O5  (cytosol)

59. Octaprenyl pyrophosphate synthase (OCTDPS), EC 2.5.1.90
   Farnesyl diphosphate + 5 Isopentenyl diphosphate -> All-trans-Octaprenyl diphosphate + 5 Diphosphate  (cytosol)

60. 1,4-dihydroxy-2-naphthoate octaprenyltransferase (DHNAOT4), EC 2.5.1.74
   1,4-Dihydroxy-2-naphthoate + H+ + All-trans-Octaprenyl diphosphate -> CO2 + 2-Demethylmenaquinol 8 + Diphosphate  (cytosol)

61. Undecaprenyl diphosphate synthase (UDCPDPS), EC 2.5.1, 2.5.1.31, 2.5.1.
   Farnesyl diphosphate + 8 Isopentenyl diphosphate -> Undecaprenyl diphosphate + 8 Diphosphate  (cytosol)

62. 2-C-methyl-D-erythritol 2,4-cyclodiphosphate synthase (MECDPS), EC 4.6.1.12
   2-phospho-4-(cytidine 5'-diphospho)-2-C-methyl-D-erythritol -> CMP C9H12N3O8P + 2-C-methyl-D-erythritol 2,4-cyclodiphosphate  (cytosol)

63. 2C-methyl-D-erythritol 2,4 cyclodiphosphate dehydratase (MECDPDH2)
   2-C-methyl-D-erythritol 2,4-cyclodiphosphate + NADH -> H2O + 1-hydroxy-2-methyl-2-(E)-butenyl 4-diphosphate + NAD+  (cytosol)

64. 1-hydroxy-2-methyl-2-(E)-butenyl 4-diphosphate reductase (dmpp) (DMPPS), EC 1.17.1.2
   1-hydroxy-2-methyl-2-(E)-butenyl 4-diphosphate + H+ + NADH -> Dimethylallyl diphosphate + H2O + NAD+  (cytosol)

65. NADP phosphatase (NADPPPS), EC 3.1.3.-, 3.1.3.1, 3.1.3.2
   H2O + NADP+ -> Phosphate + NAD+  (cytosol)

66. NAD synthase (nh3) (NADS1), EC 6.3.1.5, 6.3.5.1
   ATP C10H12N5O13P3 + Deamino-NAD+ + Ammonium -> H+ + Diphosphate + NAD+ + AMP C10H12N5O7P  (cytosol)

67. Nicotinamide-nucleotide amidase (NMNDA), EC 3.5.1.42
   H2O + NMN C11H14N2O8P -> Ammonium + Nicotinate D-ribonucleotide  (cytosol)

68. Nicotinate-nucleotide dimethylbenzimidazole phosphoribosyltransferase (NNDMBRT), EC 2.4.2.21
   5,6-Dimethylbenzimidazole + Nicotinate D-ribonucleotide -> H+ + Nicotinate + N1-(5-Phospho-alpha-D-ribosyl)-5,6-dimethylbenzimidazole  (cytosol)

69. Alpha-ribazole 5-phosphate phosphatase (RZ5PP), EC 3.1.3.73
   N1-(5-Phospho-alpha-D-ribosyl)-5,6-dimethylbenzimidazole + H2O -> N1-(alpha-D-ribosyl)-5,6-dimethylbenzimidazole + Phosphate  (cytosol)

70. Adenosylcobalamin 5'-phosphate synthase (ADOCBLS), EC 2.7.8.26
   Adenosine-GDP-cobinamide + N1-(alpha-D-ribosyl)-5,6-dimethylbenzimidazole -> H+ + GMP C10H12N5O8P + Adenosylcobalamin  (cytosol)

71. Nicotinic acid mononucleotide pyrophosphorylase (NAMNPP), EC 6.3.4.21
   ATP C10H12N5O13P3 + H2O + Nicotinate + 5-Phospho-alpha-D-ribose 1-diphosphate -> ADP C10H12N5O10P2 + Diphosphate + Phosphate + Nicotinate D-ribonucleotide  (cytosol)

72. NMN nucleosidase (NMNN), EC 3.2.2.14
   H2O + NMN C11H14N2O8P -> H+ + Alpha-D-Ribose 5-phosphate + Nicotinamide  (cytosol)

73. Nicotinamidase (NNAM), EC 3.5.1.19
   H2O + Nicotinamide -> Nicotinate + Ammonium  (cytosol)

74. Naphthoate synthase (NPHS), EC 4.1.3.36
   O-Succinylbenzoyl-CoA -> 1,4-Dihydroxy-2-naphthoate + CoA  (cytosol)

75. 2-octaprenyl-6-hydroxyphenol methylase (OHPHM), EC 2.1.1.222
   2-Octaprenyl-6-hydroxyphenol + S-Adenosyl-L-methionine -> H+ + 2-Octaprenyl-6-methoxyphenol + S-Adenosyl-L-homocysteine  (cytosol)

76. 2-octaprenyl-6-methoxyphenol hydroxylase (OMPHHX)
   2-Octaprenyl-6-methoxyphenol + 0.5 O2 -> 2-Octaprenyl-6-methoxy-1,4-benzoquinol  (cytosol)

77. 2-Octaprenyl-6-methoxy-benzoquinol methylase (OMBZLM), EC 2.1.1.201
   2-Octaprenyl-6-methoxy-1,4-benzoquinol + S-Adenosyl-L-methionine -> H+ + 2-Octaprenyl-3-methyl-6-methoxy- 1,4-benzoquinol + S-Adenosyl-L-homocysteine  (cytosol)

78. 2-Octaprenyl-3-methyl-6-methoxy-1,4-benzoquinol hydroxylase (anaerobic) (OMMBLHX3)
   2-Octaprenyl-3-methyl-6-methoxy- 1,4-benzoquinol + 2 ATP C10H12N5O13P3 + 3 H2O + NAD+ -> 2 ADP C10H12N5O10P2 + 3 H+ + 2-Octaprenyl-3-methyl-5-hydroxy-6-methoxy-1,4-benzoquinol + 2 Phosphate + NADH  (cytosol)

79. 3-Dimethylubiquinonol 3-methyltransferase (DMQMT), EC 2.1.1.64
   2-Octaprenyl-3-methyl-5-hydroxy-6-methoxy-1,4-benzoquinol + S-Adenosyl-L-methionine -> H+ + Ubiquinol-8 + S-Adenosyl-L-homocysteine  (cytosol)

80. 2-octaprenyl-6-methoxyphenol hydroxylase (anaerobic) (OMPHHX3)
   2-Octaprenyl-6-methoxyphenol + 2 ATP C10H12N5O13P3 + 3 H2O + NAD+ -> 2 ADP C10H12N5O10P2 + 3 H+ + 2-Octaprenyl-6-methoxy-1,4-benzoquinol + 2 Phosphate + NADH  (cytosol)

81. Pantetheine-phosphate adenylyltransferase (PTPATi), EC 2.7.7.3
   ATP C10H12N5O13P3 + H+ + Pantetheine 4'-phosphate -> Dephospho-CoA + Diphosphate  (cytosol)

82. Triphosphoribosyl-dephospho-CoA synthase (TPRDCOAS), EC 2.4.2.52
   ATP C10H12N5O13P3 + Dephospho-CoA -> 2'-(5''-triphosphoribosyl)-3'-dephospho-CoA + Adenine  (cytosol)

83. O-succinylbenzoate-CoA synthase (SUCBZS), EC 4.2.1.113
   2-Succinyl-6-hydroxy-2,4-cyclohexadiene-1-carboxylate -> O-Succinylbenzoate + H2O  (cytosol)

84. Thiamin pyrophosphatase (TDP), EC 3.6.1, 3.6.1.-, 3.6.1.15
   H2O + Thiamine diphosphate -> H+ + Thiamin monophosphate + Phosphate  (cytosol)

85. Uroporphyrinogen-III synthase (UPP3S), EC 4.2.1.75
   Hydroxymethylbilane -> Uroporphyrinogen III + H2O  (cytosol)

86. Uroporphyrinogen decarboxylase (uroporphyrinogen III) (UPPDC1), EC 4.1.1.37
   4 H+ + Uroporphyrinogen III -> Coproporphyrinogen III + 4 CO2  (cytosol)

87. Oxygen Independent coproporphyrinogen-III oxidase (CPPPGO2), EC 1.3.98.3, 1.3.99.22
   2 S-Adenosyl-L-methionine + Coproporphyrinogen III -> 2 CO2 + 2 dad-5 + Protoporphyrinogen IX + 2 met-L  (cytosol)

88. Protoporphyrinogen oxidase (aerobic) (PPPGO), EC 1.3.3.4
   1.5 O2 + Protoporphyrinogen IX -> 3 H2O + Protoporphyrin  (cytosol)

89. D-alanine transaminase (ALATA_D2)
   ala-D + Pyridoxal 5'-phosphate -> Pyruvate + Pyridoxamine 5'-phosphate  (cytosol)

90. Hypothetical enyme (HYPOE), EC 3.1.3.74
   H2O + Pyridoxamine 5'-phosphate -> Pyridoxamine + Phosphate  (cytosol)

91. Pyridoxamine 5'-phosphate oxidase (PYAM5PO), EC 1.4.3.5
   H2O + O2 + Pyridoxamine 5'-phosphate -> Hydrogen peroxide + Pyridoxal 5'-phosphate + Ammonium  (cytosol)

92. Pyridoxine 5'-phosphate oxidase (PDX5POi), EC 1.4.3.5
   O2 + Pyridoxine 5'-phosphate -> Hydrogen peroxide + Pyridoxal 5'-phosphate  (cytosol)

93. Pyridoxine 5-phosphate phosphatase (PDXPP), EC 3.1.3.74
   H2O + Pyridoxine 5'-phosphate -> Pyridoxine + Phosphate  (cytosol)

94. Pyridoxine kinase (PYDXNK), EC 2.7.1.35
   ATP C10H12N5O13P3 + Pyridoxine -> ADP C10H12N5O10P2 + H+ + Pyridoxine 5'-phosphate  (cytosol)